phycourobilin biosynthesis in Phaeodactylum tricornutum
Subsystem of 16bestgem Phaeodactylum tricornutum, a genome-scale metabolic model of Phaeodactylum tricornutum. It holds 3 reactions and 6 genes.

- protoheme + 3 dioxygen + 6 a reduced ferredoxin [iron-sulfur] cluster + 8 H+ → (Z,Z)-biliverdin-IX α + Fe2+ + carbon monoxide + 6 an oxidized ferredoxin [iron-sulfur] cluster + 3 H2O in the cytosol. RXN-17523, encoded by (PHATRDRAFT_5902) or (PHATRDRAFT_55416) or (PHATRDRAFT_12588) or (PHATRDRAFT_5902 and PHATRDRAFT_12588).
- (Z,Z)-biliverdin-IX α + 2 a reduced ferredoxin [iron-sulfur] cluster + 2 H+ → 15,16-dihydrobiliverdin + 2 an oxidized ferredoxin [iron-sulfur] cluster in the cytosol. 15,16-dihydrobiliverdin:ferredoxin oxidoreductase, encoded by PHATRDRAFT_33770 and PHATRDRAFT_10830.
- 15,16-dihydrobiliverdin + 2 a reduced ferredoxin [iron-sulfur] cluster + 2 H+ → (3Z)-phycoerythrobilin + 2 an oxidized ferredoxin [iron-sulfur] cluster in the cytosol. (3Z)-phycoerythrobilin:ferredoxin oxidoreductase, encoded by PHATRDRAFT_45446.

Genes: PHATRDRAFT_33770, PHATRDRAFT_10830, PHATRDRAFT_45446, PHATRDRAFT_5902, PHATRDRAFT_55416, PHATRDRAFT_12588